One subsystem of AGORA 1.03 Prevotella denticola DSM20614, a genome-scale metabolic model of Prevotella denticola DSM20614: 10 reactions and 8 genes.

1. acyl-carrier protein synthase, EC 2.7.8.7
   apoprotein + CoA => acyl carrier protein + H+ + adenosine 3,5-bismonophosphate(4-)  (cytosol)
   Genes: g.207238.CDS.2632

2. pantothenate synthase, EC 6.3.2.1
   beta-alanine + ATP + (R)-Pantoate => AMP + H+ + (R)-Pantothenate + Diphosphate  (cytosol)
   Genes: g.207238.CDS.2225

3. Pantothenate Kinase, EC 2.7.1.33
   ATP + (R)-Pantothenate => D-4-Phosphopantothenate + ADP + H+  (cytosol)
   Genes: g.207238.CDS.664

4. Phosphopantothenate-Cysteine Ligase, EC 6.3.2, 6.3.2.5
   D-4-Phosphopantothenate + ATP + L-cysteine => N-((R)-4-Phosphopantothenoyl)-L-cysteine + AMP + H+ + Diphosphate  (cytosol)
   Genes: g.207238.CDS.2499

5. Phosphopantothenoylcysteine Decarboxylase, EC 4.1.1.36
   N-((R)-4-Phosphopantothenoyl)-L-cysteine + H+ => CO2 + Pantetheine 4-phosphate  (cytosol)
   Genes: g.207238.CDS.2499 and g.207238.CDS.2499

6. Phosphopantetheine Adenylyltransferase (Ec 2.7.7.3)
   ATP + H+ + Pantetheine 4-phosphate => Dephospho-CoA + Diphosphate  (cytosol)
   Genes: g.207238.CDS.122

7. Dephospho Coenzyme A Kinase, EC 2.7.1.24
   ATP + Dephospho-CoA => ADP + CoA + H+  (cytosol)
   Genes: g.207238.CDS.1332

8. (R)-4-Phosphopantothenate:L-Cysteine Ligase Ec:6.3.2.5
   D-4-Phosphopantothenate + CTP + L-cysteine => N-((R)-4-Phosphopantothenoyl)-L-cysteine + CMP + H+ + Diphosphate  (cytosol)
   Genes: g.207238.CDS.2499

9. 2 dehydropantoate formaldehyde lyase 3 methyl 2 oxobutanoate forming
   2-Dehydropantoate <=> 3-methyl-2-oxobutanoate + formaldehyde  (cytosol)
   Genes: g.207238.CDS.1417

10. 3-methyl-2-oxobutanoate hydroxymethyltransferase, EC 2.1.2.11
   3-methyl-2-oxobutanoate + H2O + 5,10-Methylenetetrahydrofolate => 2-Dehydropantoate + 5,6,7,8-Tetrahydrofolate  (cytosol)
   Genes: g.207238.CDS.1168 or g.207238.CDS.1417

Subsystem: CoA synthesis